Lysine degradation in an organism or community that the file does not name
Subsystem of SRR9219941.asm1 (Gibbons-Lab/2021_microbiome_course_data), a genome-scale metabolic model of an organism or community that the file does not name. It holds 3 reactions and 4 genes.
The model file names no subsystems; reactions are grouped by the subsystem or pathway that their identifiers have in BiGG, VMH, KEGG or MetaCyc, so a group may be only a fragment of its pathway.

reaction | equation | compartment | EC | gene rule | PMID
BUTCT2 | Acetoacetate + Butanoyl-CoA -> Acetoacetyl-CoA + Butyrate (n-C4:0) | cytosol | - | k141_122_122 and k141_122_123 | -
GCDH | Glutaryl-CoA mitochondria <-> Crotonoyl-CoA + CO2 + H+ | cytosol | - | k141_232_37 | -
OGDE1 | 2 Oxoadipate + Lipoamide + H+ -> S-Glutaryldihydrolipoamide + CO2 | cytosol | - | k141_206_24 | -